Model Exported from COBRA Toolbox (emilpaulitz/PCM): Nitrogen metabolism
Organism: an organism or community that the file does not name
8 reactions and 11 genes.

1. L-glutamate:ferredoxin oxidoreductase (transaminating) (R00021), EC 1.4.7.1
   alpha-Ketoglutarate, 2-Oxoglutarate + Glutamine + 2 H+, proton + 2 Reduced ferredoxin -> 2 Glutamate + 2 Oxidized ferredoxin  (chloroplast)
   Genes: lcl_NC_050098.1_prot_XP_020406100.1_4930 or lcl_NC_050102.1_prot_NP_001105693.2_4418 or lcl_NC_050103.1_prot_XP_020398052.1_3556 or lcl_NC_050103.1_prot_XP_035817758.1_3555 or lcl_NC_050103.1_prot_XP_035817759.1_3557

2. L-glutamate:NAD+ oxidoreductase (deaminating) (R00243), EC 1.4.1.14, 1.4.1.2, 1.4.1.3
   H2O, water + NAD+ + Glutamate <-> NADH + Ammonia + alpha-Ketoglutarate, 2-Oxoglutarate + H+, proton  (chloroplast)
   Genes: lcl_NC_050098.1_prot_XP_020406100.1_4930 or lcl_NC_050103.1_prot_XP_020398052.1_3556 or lcl_NC_050103.1_prot_XP_035817758.1_3555 or lcl_NC_050103.1_prot_XP_035817759.1_3557
   Note: Imported from aragem model, gpr from Uniprot

3. L-glutamate:NAD+ oxidoreductase (transaminating) (R00093), EC 1.4.1.14
   NADH + alpha-Ketoglutarate, 2-Oxoglutarate + Glutamine + H+, proton -> NAD+ + 2 Glutamate  (chloroplast)
   Genes: lcl_NC_050098.1_prot_XP_020406100.1_4930 or lcl_NC_050103.1_prot_XP_020398052.1_3556 or lcl_NC_050103.1_prot_XP_035817758.1_3555 or lcl_NC_050103.1_prot_XP_035817759.1_3557

4. L-glutamate:NADP+ oxidoreductase (transaminating) (R00114), EC 1.4.1.13
   NADPH + alpha-Ketoglutarate, 2-Oxoglutarate + Glutamine + H+, proton -> NADP+ + 2 Glutamate  (chloroplast)
   Genes: lcl_NC_050098.1_prot_XP_020406100.1_4930 or lcl_NC_050103.1_prot_XP_020398052.1_3556 or lcl_NC_050103.1_prot_XP_035817758.1_3555 or lcl_NC_050103.1_prot_XP_035817759.1_3557

5. ATP:carbamate phosphotransferase (R01395), EC 6.3.5.5
   Adenosine 5-triphosphate + Carbamate <-> Adenosine 5-diphosphate + H+, proton + Carbamoyl phosphate  (chloroplast)
   Genes: LOC100193467 or LOC100273931 or lcl_NC_050098.1_prot_XP_008675376.1_5429 or lcl_NC_050103.1_prot_XP_008656602.1_3089

6. carbonate hydro-lyase (carbon-dioxide-forming) (R10092), EC 4.2.1.1
   H+, proton + Bicarbonate <-> H2O, water + CO2, carbon dioxide  (chloroplast)
   Genes: LOC100275493

7. carbon-dioxide:ammonia ligase (ADP-forming,carbamate-phosphorylating) (R00149), EC 6.3.4.16
   H2O, water + 2 Adenosine 5-triphosphate + CO2, carbon dioxide + Ammonia -> 2 Adenosine 5-diphosphate + Orthophosphate + 3 H+, proton + Carbamoyl phosphate  (chloroplast)
   Genes: lcl_NC_050098.1_prot_XP_008675376.1_5429 or lcl_NC_050103.1_prot_XP_008656602.1_3089
   Note: Imported from aragem model, gpr from Uniprot

8. carbamate hydro-lyase; (R03546), EC 4.2.1.104
   H+, proton + Bicarbonate + Cyanate -> CO2, carbon dioxide + Carbamate  (chloroplast)
   Genes: Potri.010G068200
   Note: Evidence and GPR from Uniprot or BRENDA